Propanoate metabolism in Mus musculus
Subsystem of ftinit_iMiceBrain_prerefined (BaloniLab/iMiceBrain), a genome-scale metabolic model of Mus musculus. It holds 12 reactions and 35 genes.

1. 2 HydroxybutyrateNAD oxidoreductase (2HBO), EC 1.1.1.27
   2-Hydroxybutyrate + Nicotinamide Adenine Dinucleotide <-> Proton + 2-Oxobutanoate + Nicotinamide Adenine Dinucleotide - Reduced  (cytoplasm)
   Genes: Ldhal6b or Ldhc or Uevld or (Ldhb and Ldha) or Ldha or Ldhb

2. Acetate-CoA ligase (AMP-forming) (ACCOALm), EC 6.2.1.17
   Coenzyme A + Adenosine Triphosphate + Propionate -> Propanoyl Coenzyme A + Adenosine Monophosphate + Diphosphate  (mitochondrion)
   Genes: Acss1 or Acss3

3. Formation of 2-Methyl-3-Oxo-Valeryl Coa (2M3OVCOAm)
   2 Propanoyl Coenzyme A <-> Coenzyme A + 2-Methyl-3-Oxo-Valeryl Coenzyme A  (mitochondrion)
   Genes: Acat1

4. Formation of 2-Methyl-3-Oxo-Valerate (2M3OVACm)
   Water + 2-Methyl-3-Oxo-Valeryl Coenzyme A -> Proton + Coenzyme A + 2-Methyl-3-Oxo-Valerate  (mitochondrion)

5. Acetyl-CoA synthase (propionate) (ACS2), EC 6.2.1.17
   Adenosine Triphosphate + Coenzyme A + Propionate -> Adenosine Monophosphate + Propanoyl Coenzyme A + Diphosphate  (cytoplasm)
   Genes: Acss2 or Aacs

6. Acetoacetate decarboxylation (irreversible), mitochondrial (ADCim), EC 4.1.1.4
   Proton + Acetoacetate -> Carbon Dioxide + Acetone  (mitochondrion)

7. 3-hydroxypropanoate:NAD+ oxidoreductase beta-Alanine metabolism / Propanoate metabolism EC:1.1.1.59 (r0365)
   Nicotinamide Adenine Dinucleotide + 3-Hydroxypropionate -> Proton + Nicotinamide Adenine Dinucleotide - Reduced + 3-Oxopropanoate  (mitochondrion)

8. Acetate-CoA ligase (ADP-forming) (ACCOAL), EC 6.2.1.13
   Adenosine Triphosphate + Coenzyme A + Propionate -> Adenosine Diphosphate + Orthophosphate + Propanoyl Coenzyme A  (cytoplasm)
   Genes: Acss2

9. Acetoacetyl-CoA:acetate CoA-transferase (AACOAT), EC 6.2.1.16
   Adenosine Triphosphate + Acetoacetate + Coenzyme A -> Adenosine Monophosphate + Diphosphate + Acetoacetyl Coenzyme A  (cytoplasm)
   Genes: Aacs

10. Formation of 2-Methyl-3-Hydroxy-Valerate (2M3HVACc)
   Proton + Nicotinamide Adenine Dinucleotide - Reduced + 2-Methyl-3-Oxo-Valerate <-> Nicotinamide Adenine Dinucleotide + 2-Methyl-3-Hydroxy-Valerate  (cytoplasm)

11. 3-Oxopropionyl Coenzyme A:NAD+ Oxidoreductase (HMR_9803)
   2 Proton + Nicotinamide Adenine Dinucleotide Phosphate - Reduced + Malonyl Coenzyme A <-> Water + Nicotinamide Adenine Dinucleotide Phosphate + 3-Oxopropionyl Coenzyme A  (mitochondrion)

12. HMR 9804 (HMR_9804)
   Nicotinamide Adenine Dinucleotide Phosphate + 3-Hydroxypropanoyl Coenzyme A <-> Proton + Nicotinamide Adenine Dinucleotide Phosphate - Reduced + 3-Oxopropionyl Coenzyme A  (mitochondrion)
   Genes: Hsd17b14 or Hsd3b7 or Dhrs2 or Htatip2 or Hsd17b8 or Rdh10 or Mdh1b or Rdh12 or Cbr4 or Ctbp1 or Rdh13 or Bdh2 or Sdr9c7 or Sdr16c5 or Hsd11b2 or Sdr42e2 or Sdr42e1 or Wwox or Akr1c21 or Adh5 or Akr1b8 or Hsd17b11 or Akr1c6 or Akr1b10 or Rdh14